One subsystem of Erwinia_amylovora_CFBP1430_SEED_model (roschlec/phdproject), a genome-scale metabolic model of Erwinia amylovora CFBP1430: 3 reactions and 16 genes.
The model file names no subsystems; reactions are grouped by the subsystem or pathway that their identifiers have in BiGG, VMH, KEGG or MetaCyc, so a group may be only a fragment of its pathway.

1. L tyrosine carboxy lyase tyramine forming, EC 4.1.1.25, 4.1.1.28
   H+ + L-Tyrosine => CO2 + Tyramine  (cytosol_0)
   Genes: fig|665029.12.peg.3897 or fig|665029.12.peg.143

2. 3 4 Dihydroxy L phenylalanine carboxy lyase, EC 4.1.1.25, 4.1.1.28
   H+ + L-Dopa <=> CO2 + Dopamine  (cytosol_0)
   Genes: fig|665029.12.peg.143 or fig|665029.12.peg.3897

3. 3,4-Dihydroxyphenylethyleneglycol:NAD+ oxidoreductase, EC 1.1.1.1
   NAD + 3,4-Dihydroxyphenylethyleneglycol <=> NADH + H+ + 3,4-Dihydroxymandelaldehyde  (cytosol_0)
   Genes: fig|665029.12.peg.1927 or fig|665029.12.peg.1051 or fig|665029.12.peg.3277 or fig|665029.12.peg.284 or fig|665029.12.peg.5680 or fig|665029.12.peg.3601 or fig|665029.12.peg.1926 or fig|665029.12.peg.7031 or fig|665029.12.peg.7355 or fig|665029.12.peg.5681 or fig|665029.12.peg.4038 or fig|665029.12.peg.3490 or fig|665029.12.peg.7244 or fig|665029.12.peg.4805

Subsystem: Tyrosine metabolism